Methionine Metabolism in an organism or community that the file does not name
Subsystem of NT5005 (franciscozorrilla/melanie_screen_GEMs), a genome-scale metabolic model of an organism or community that the file does not name. It holds 18 reactions and 12 genes.
The model file names no subsystems; reactions are grouped by the subsystem or pathway that their identifiers have in BiGG, VMH, KEGG or MetaCyc, so a group may be only a fragment of its pathway.

1. Homoserine O trans acetylase (HSERTA), EC 2.3.1.31
   Acetyl-CoA + L-Homoserine <=> CoA + O Acetyl L homoserine  (cytosol)
   Genes: NZ_CP022413_2_2248 or NZ_CP022413_2_2702

2. O acetylhomoserine  thiol  lyase (AHSERL2), EC 2.5.1.49
   Hydrogen sulfide + O Acetyl L homoserine => Acetate + H+ + L-Homocysteine  (cytosol)
   Genes: NZ_CP022413_2_16 or NZ_CP022413_2_2702 or NZ_CP022413_2_2703 or NZ_CP022413_2_2704

3. Methionine synthase (METS), EC 2.1.1.13
   5-Methyltetrahydrofolate + L-Homocysteine => H+ + L-Methionine + 5,6,7,8-Tetrahydrofolate  (cytosol)
   Genes: NZ_CP022413_2_2744

4. Methionine adenosyltransferase (METAT), EC 2.5.1.6
   ATP + H2O + L-Methionine => S-Adenosyl-L-methionine + Phosphate + Diphosphate  (cytosol)
   Genes: NZ_CP022413_2_115

5. Cytosine 5 methyltransferase (CYTOM), EC 2.1.1.37
   S-Adenosyl-L-methionine + Cytosine <=> S-Adenosyl-L-homocysteine + H+ + 5-Methylcytosine  (cytosol)

6. S-adenosylhomocysteine nucleosidase (AHCYSNS), EC 3.2.2.9
   S-Adenosyl-L-homocysteine + H2O => Adenine + S-Ribosyl-L-homocysteine  (cytosol)
   Genes: NZ_CP022413_2_172

7. S-ribosylhomocysteine cleavage enzyme (RHCCE), EC 4.4.1.21
   S-Ribosyl-L-homocysteine => 4,5-dihydroxy-2,3-pentanedione + L-Homocysteine  (cytosol)
   Genes: NZ_CP022413_2_1052

8. 4,5-dihydroxy-2,3-pentanedione cyclization (spontaneous) (DHPTDCs2)
   4,5-dihydroxy-2,3-pentanedione => (2R,4S)-2-methyl-2,4-dihydroxydihydrofuran-3-one  (cytosol)
   Genes: none (spontaneous)

9. (2R,4S)-2-methyl-2,3,3,4-tetrahydroxytetrahydrofuran synthesis (spontaneous) (MTHTHFSs)
   H2O + (2R,4S)-2-methyl-2,4-dihydroxydihydrofuran-3-one => (2R,4S)-2-methyl-2,3,3,4-tetrahydroxytetrahydrofuran  (cytosol)
   Genes: none (spontaneous)

10. Methionine g lyase (METGL), EC 4.4.1.11
   H2O + L-Methionine => 2-Oxobutanoate + Ammonium + Methanethiol  (cytosol)
   Genes: NZ_CP022413_2_1389

11. Methionine oxidation (spontaneous) (METOX1s)
   Hydrogen peroxide + L-Methionine => H2O + L-Methionine Sulfoxide  (cytosol)
   Genes: none (spontaneous)

12. L-methionine-S-oxide reductase (METSOXR1), EC 1.8.4.14
   L-Methionine Sulfoxide + Reduced thioredoxin => H2O + L-Methionine + Oxidized thioredoxin  (cytosol)
   Genes: NZ_CP022413_2_1161

13. Methionine oxidation 2 (spontaneous) (METOX2s)
   Hydrogen peroxide + L-Methionine => H2O + L-methionine-R-sulfoxide  (cytosol)
   Genes: none (spontaneous)

14. L-methionine-R-sulfoxide reductase (METSOXR2), EC 1.8.4.14
   L-methionine-R-sulfoxide + Reduced thioredoxin => H2O + L-Methionine + Oxidized thioredoxin  (cytosol)
   Genes: NZ_CP022413_2_1161

15. Homoserine O-succinyltransferase (HSST), EC 2.3.1.46
   L-Homoserine + Succinyl-CoA => CoA + O-Succinyl-L-homoserine  (cytosol)
   Genes: NZ_CP022413_2_2248

16. O-succinylhomoserine lyase (L-cysteine) (SHSL1), EC 2.5.1.48
   L-Cysteine + O-Succinyl-L-homoserine => L-Cystathionine + H+ + Succinate  (cytosol)
   Genes: NZ_CP022413_2_2703

17. Cystathionine b-lyase (CYSTL), EC 4.4.1.8
   L-Cystathionine + H2O => L-Homocysteine + Ammonium + Pyruvate  (cytosol)
   Genes: NZ_CP022413_2_2321 or NZ_CP022413_2_2704

18. O-succinylhomoserine lyase (H2S) (SHSL2r), EC 2.5.1.48
   Hydrogen sulfide + O-Succinyl-L-homoserine => H+ + L-Homocysteine + Succinate  (cytosol)
   Genes: NZ_CP022413_2_2702

Genes: NZ_CP022413_2_172, NZ_CP022413_2_16, NZ_CP022413_2_2702, NZ_CP022413_2_2703, NZ_CP022413_2_2704, NZ_CP022413_2_2321, NZ_CP022413_2_2248, NZ_CP022413_2_115, NZ_CP022413_2_1389, NZ_CP022413_2_2744, NZ_CP022413_2_1161, NZ_CP022413_2_1052